1380768.3 (emmamglass/PATHGENN): Cysteine and methionine metabolism
Organism: Campylobacter jejuni subsp. jejuni 00-2538
23 reactions and 21 genes.
The model file names no subsystems; reactions are grouped by the subsystem or pathway that their identifiers have in BiGG, VMH, KEGG or MetaCyc, so a group may be only a fragment of its pathway.
The model names genes by KEGG entries, such as cjj:CJJ81176_1392. These are probably homologs, not this organism's own genes.

- L-Cystine + H2O ⇌ Thiocysteine + NH3 + Pyruvate in the cytosol. L-Cystine L-Cysteine-Lyase (Deaminating) (EC 4.4.1.1, 4.4.1.8), encoded by cjj:CJJ81176_1392 or cjb:BN148_1393.
- (2R)-2-azaniumyl-4-{[(2R)-2-azaniumyl-2-carboxylatoethyl]sulfanyl}butanoate + H2O → Homocysteine + NH3 + Pyruvate in the cytosol. Beta-cystathionase (EC 4.4.1.8), encoded by cjj:CJJ81176_1392 or cjb:BN148_1393.
- 5-Methyltetrahydrofolate + Homocysteine ⇌ L-Methionine + Tetrahydrofolate in the cytosol. 5-Methyltetrahydrofolate:L-homocysteine S-methyltransferase (EC 2.1.1.13), encoded by daa:AKL17_2636.
- H2O + L-Methionine → MTTL + NH3 + 2-Oxobutyrate in the cytosol. L-Methionine methanethiol-lyase (deaminating) (EC 4.4.1.11), encoded by cbi:CLJ_B0032.
- H2O + ATP + L-Methionine → Phosphate + PPi + S-Adenosyl-L-methionine + H+ in the cytosol. Methionine Adenosyltransferase (EC 2.5.1.6), encoded by cjx:BN867_10880.
- DNA cytosine + S-Adenosyl-L-methionine ⇌ DNA 5-methylcytosine + S-Adenosyl-homocysteine + H+ in the cytosol. DNA (cytosine-5-)-methyltransferase (EC 2.1.1.37), encoded by mani:DP067_03585 or dsw:QR90_05065.
- S-Adenosyl-homocysteine + H2O ⇌ S-Ribosylhomocysteine + Adenine in the cytosol. S-Adenosyl-L-homocysteine homocysteinylribohydrolase (EC 3.2.2.9), encoded by ctak:4412677_00182 or cjn:ICDCCJ07001_110.
- 5-Methylthioadenosine + H2O ⇌ 5-Methylthio-D-ribose + Adenine in the cytosol. 5'-methylthioadenosine nucleosidase (EC 3.2.2.16, 3.2.2.9), encoded by ctak:4412677_00182 or cjn:ICDCCJ07001_110.
- S-Ribosylhomocysteine → N-(3-Oxododecanoyl)homoserine lactone + Homocysteine in the cytosol. S-(5-deoxy-D-ribos-5-yl)-L-homocysteine homocysteine-lyase[(4S)-4,5-dihydroxypentan-2,3-dione-forming] (EC 4.4.1.21), encoded by cje:Cj1198.
- Homocysteine + 5-Methyltetrahydropteroyltri-L-glutamate → L-Methionine + Tetrahydropteroyltri-L-glutamate in the cytosol. 5-Methyltetrahydropteroyltriglutamate---Homocysteine S-Methyltransferase (EC 2.1.1.14), encoded by cjej:N564_01164.
- Acetyl-CoA + L-Serine ⇌ O-Acetyl-L-serine + CoA in the cytosol. Serine Acetyltransferase (EC 2.3.1.30), encoded by cje:Cj0763c or lic:LIC_12184.
- H2S + O-Acetyl-L-serine → Acetate + L-Cysteine in the cytosol. Cysteine Synthase (EC 2.5.1.47, 2.5.1.65), encoded by cje:Cj0912c.
- L-Cysteine + H2O → H2S + NH3 + Pyruvate + H+ in the cytosol. L-Cysteine Hydrogen-Sulfide-Lyase (Deaminating; Pyruvate-Forming) (EC 4.1.99.1, 4.4.1.1, 4.4.1.28), encoded by cjj:CJJ81176_1392 or cjb:BN148_1393.
- H2S + O-Acetyl-L-homoserine → Acetate + Homocysteine in the cytosol. O-Acetyl-L-Homoserine:Hydrogen Sulfide S-(3-Amino-3-Carboxypropyl)Transferase (EC 2.5.1.49, 4.2.99.10), encoded by cjej:N564_01723.
- L-Glutamate + Mercaptopyruvate ⇌ 2-Oxoglutarate + L-Cysteine in the cytosol. CGT (EC 2.6.1.1, 2.6.1.3), encoded by cje:Cj0762c.
- L-Cysteate + 2-Oxoglutarate ⇌ L-Glutamate + 3-Sulfopyruvate in the cytosol. L-Cysteate:2-oxoglutarate aminotransferase (EC 2.6.1.1), encoded by cje:Cj0762c.
- 3-Sulfinoalanine + 2-Oxoglutarate ⇌ 3-Sulfinopyruvate + L-Glutamate in the cytosol. 3-Sulfino-L-Alanine:2-Oxoglutarate Aminotransferase (EC 2.6.1.1), encoded by cje:Cj0762c.
- (2R)-3-Sulfolactate + NAD ⇌ 3-Sulfopyruvate + NADH + H+ in the cytosol. (R)-2-hydroxyacid:NAD+ oxidoreductase (EC 1.1.1.272, 1.1.1.337), encoded by cje:Cj0532.
- L-Serine ⇌ Dehydroalanine + H2O in the cytosol. L-Serine hydro-lyase (deaminating) (EC 4.3.1.17), encoded by cje:Cj1624c.
- 3-Mercaptolactate + NAD ⇌ Mercaptopyruvate + NADH + H+ in the cytosol. 3-Mercaptolactate:NAD+ oxidoreductase (EC 1.1.1.27), encoded by cjej:N564_01129.
- methylthioribose-1-phosphate ⇌ methylthioribulose-1-phosphate in the cytosol. 5-Methylthio-5-deoxy-D-ribose-1-phosphate ketol-isomerase (EC 5.3.1.23), encoded by aae:aq_2114.
- Succinyl-CoA + L-Homoserine → O-Succinyl-L-homoserine + CoA in the cytosol. Homoserine O-Succinyltransferase (EC 2.3.1.46), encoded by cje:Cj1726c.
- Acetyl-CoA + L-Homoserine → O-Acetyl-L-homoserine + CoA in the cytosol. Acetyl-CoA:L-homoserine O-acetyltransferase (EC 2.3.1.31), encoded by cje:Cj1726c.

Genes: cjj:CJJ81176_1392, cjb:BN148_1393, ctak:4412677_00182, cjn:ICDCCJ07001_110, cje:Cj1198, cje:Cj0763c, lic:LIC_12184, cje:Cj0532, mani:DP067_03585, dsw:QR90_05065, daa:AKL17_2636, cje:Cj1624c, cjej:N564_01164, cje:Cj0912c, cbi:CLJ_B0032, cjej:N564_01129, cjx:BN867_10880, aae:aq_2114, cje:Cj1726c, cje:Cj0762c, cjej:N564_01723